Pathway: Alanine, aspartate and glutamate metabolism - Bacillus thuringiensis YBT-1518
KEGG pathway bthu00250
Organism: Bacillus thuringiensis YBT-1518 (Prokaryotes > Bacteria > Bacilli > Bacillus)
Genes are placed on KEGG's reference pathway by orthology. The organism may not use every step.
Class: Metabolism > Amino acid metabolism

## GABA (gamma-Aminobutyrate) shunt (module M00027, partly present)
Step 1: L-Glutamate => 4-Aminobutanoate. Reaction R00261. No gene is listed for this step.
Step 2: 4-Aminobutanoate <=> Succinate semialdehyde. 4-Aminobutanoate + 2-Oxoglutarate <=> Succinate semialdehyde + L-Glutamate (R01648, EC 2.6.1.19). Catalysed by 4-aminobutyrate aminotransferase / (S)-3-amino-2-methylpropionate transaminase / 5-aminovalerate transaminase: YBT1518_01795.
Step 3: Succinate semialdehyde => Succinate. Succinate semialdehyde + NAD+ + H2O <=> Succinate + NADH + H+ (R00713, EC 1.2.1.16). Catalysed by succinate-semialdehyde dehydrogenase / glutarate-semialdehyde dehydrogenase: YBT1518_01805. Alternatively: Succinate semialdehyde + NADP+ + H2O <=> Succinate + NADPH + H+ (R00714, EC 1.2.1.16, 1.2.1.79). Catalysed by succinate-semialdehyde dehydrogenase / glutarate-semialdehyde dehydrogenase: YBT1518_01805.

## Further reactions
* L-Glutamate <=> Ammonia + 2-Oxoglutarate. L-Glutamate + NAD+ + H2O <=> 2-Oxoglutarate + Ammonia + NADH + H+ (R00243, EC 1.4.1.2). Catalysed by glutamate dehydrogenase: YBT1518_08475.
* L-Glutamate <=> Ammonia + 2-Oxoglutarate. L-Glutamate + NADP+ + H2O <=> 2-Oxoglutarate + Ammonia + NADPH + H+ (R00248, EC 1.4.1.13). Catalysed by glutamate synthase (NADPH) large chain: YBT1518_02810.
* L-Glutamine + 2-Oxoglutarate => L-Glutamate. 2 L-Glutamate + NADP+ <=> L-Glutamine + 2-Oxoglutarate + NADPH + H+ (R00114, EC 1.4.1.13). Catalysed by glutamate synthase (NADPH) large chain: YBT1518_02810.
* L-Glutamate => L-Glutamine. ATP + L-Glutamate + Ammonia <=> ADP + Orthophosphate + L-Glutamine (R00253, EC 6.3.1.2). Catalysed by glutamine synthetase: YBT1518_20330.
* L-Glutamine => Ammonia + L-Glutamate. L-Glutamine + H2O <=> L-Glutamate + Ammonia (R00256, EC 3.5.1.2, 6.3.5.5). Catalysed by glutaminase: YBT1518_02665, YBT1518_13590; carbamoyl-phosphate synthase large subunit: carB (YBT1518_21305); carbamoyl-phosphate synthase small subunit: YBT1518_21310; phosphoribosylformylglycinamidine synthase subunit PurQ / glutaminase: YBT1518_01615.
* L-Glutamine => Carbamoyl phosphate. 2 ATP + L-Glutamine + HCO3- + H2O <=> 2 ADP + Orthophosphate + L-Glutamate + Carbamoyl phosphate (R00575, EC 6.3.5.5). Catalysed by carbamoyl-phosphate synthase large subunit: carB; carbamoyl-phosphate synthase small subunit: YBT1518_21310.
* 2-Oxoglutaramate => 2-Oxoglutarate. 2-Oxoglutaramate + H2O <=> 2-Oxoglutarate + Ammonia (R00269, EC 3.5.1.3). Catalysed by omega-amidase: YBT1518_22350.
* L-Glutamine => D-Glucosamine 6-phosphate. L-Glutamine + D-Fructose 6-phosphate <=> L-Glutamate + D-Glucosamine 6-phosphate (R00768, EC 2.6.1.16). Catalysed by glutamine---fructose-6-phosphate transaminase (isomerizing): YBT1518_00780.
* L-Glutamine => 5-Phosphoribosylamine. 5-Phosphoribosylamine + Diphosphate + L-Glutamate <=> L-Glutamine + 5-Phospho-alpha-D-ribose 1-diphosphate + H2O (R01072, EC 2.4.2.14). Catalysed by amidophosphoribosyltransferase: YBT1518_01625.
* (S)-1-Pyrroline-5-carboxylate <=> L-Glutamate. (S)-1-Pyrroline-5-carboxylate + NAD+ + 2 H2O <=> L-Glutamate + NADH + H+ (R00707, EC 1.2.1.88). Catalysed by 1-pyrroline-5-carboxylate dehydrogenase: YBT1518_01720.
* (S)-1-Pyrroline-5-carboxylate <=> L-Glutamate. (S)-1-Pyrroline-5-carboxylate + NADP+ + 2 H2O <=> L-Glutamate + NADPH + H+ (R00708, EC 1.2.1.88). Catalysed by 1-pyrroline-5-carboxylate dehydrogenase: YBT1518_01720.
* Pyruvate => L-Alanine. L-Alanine + NAD+ + H2O <=> Pyruvate + Ammonia + NADH + H+ (R00396, EC 1.4.1.1). Catalysed by alanine dehydrogenase: YBT1518_03140, YBT1518_25550.
* 2-Oxosuccinamate => Oxaloacetate. 2-Oxosuccinamate + H2O <=> Oxaloacetate + Ammonia (R00348, EC 3.5.1.3). Catalysed by omega-amidase: YBT1518_22350.
* L-Aspartate <=> Oxaloacetate. L-Aspartate + 2-Oxoglutarate <=> Oxaloacetate + L-Glutamate (R00355, EC 2.6.1.1). Catalysed by aspartate aminotransferase: YBT1518_08760.
* L-Aspartate => Oxaloacetate. L-Aspartate + H2O + Oxygen <=> Oxaloacetate + Ammonia + Hydrogen peroxide (R00357, EC 1.4.3.16). Catalysed by L-aspartate oxidase: YBT1518_24610.
* L-Aspartate => L-Asparagine. ATP + L-Aspartate + Ammonia <=> AMP + Diphosphate + L-Asparagine (R00483, EC 6.3.1.1). Catalysed by aspartate--ammonia ligase: YBT1518_10120.
* L-Asparagine => L-Aspartate. L-Asparagine + H2O <=> L-Aspartate + Ammonia (R00485, EC 3.5.1.1). Catalysed by L-asparaginase: YBT1518_08500.
* L-Aspartate => Fumarate. L-Aspartate <=> Fumarate + Ammonia (R00490, EC 4.3.1.1). Catalysed by aspartate ammonia-lyase: aspA (YBT1518_03220), YBT1518_10075.
* L-Aspartate <=> D-Aspartate (R00491, EC 5.1.1.13). Catalysed by aspartate racemase: YBT1518_14535.
* L-Aspartate <=> L-Asparagine. ATP + L-Aspartate + L-Glutamine + H2O <=> AMP + Diphosphate + L-Asparagine + L-Glutamate (R00578, EC 6.3.5.4). Catalysed by asparagine synthase (glutamine-hydrolysing): YBT1518_09840, YBT1518_12255, YBT1518_06820.
* L-Aspartate => N6-(1,2-Dicarboxyethyl)-AMP. GTP + IMP + L-Aspartate <=> GDP + Orthophosphate + N6-(1,2-Dicarboxyethyl)-AMP (R01135, EC 6.3.4.4). Catalysed by adenylosuccinate synthase: YBT1518_30695.
* N6-(1,2-Dicarboxyethyl)-AMP => Fumarate. N6-(1,2-Dicarboxyethyl)-AMP <=> Fumarate + AMP (R01083, EC 4.3.2.2). Catalysed by adenylosuccinate lyase: YBT1518_01600.
* L-Aspartate => N-Carbamoyl-L-aspartate. Carbamoyl phosphate + L-Aspartate <=> Orthophosphate + N-Carbamoyl-L-aspartate (R01397, EC 2.1.3.2). Catalysed by aspartate carbamoyltransferase catalytic subunit: pyrB (YBT1518_21320).
* L-Aspartate => N-(L-Arginino)succinate. ATP + L-Citrulline + L-Aspartate <=> AMP + Diphosphate + N-(L-Arginino)succinate (R01954, EC 6.3.4.5). Catalysed by argininosuccinate synthase: YBT1518_25585.
* N-(L-Arginino)succinate => Fumarate. N-(L-Arginino)succinate <=> Fumarate + L-Arginine (R01086, EC 4.3.2.1). Catalysed by argininosuccinate lyase: YBT1518_19470, YBT1518_25580.

## Compounds on the reference map, across all species
Ammonia; Pyruvate; L-Glutamate; 2-Oxoglutarate; Oxaloacetate; L-Alanine; Succinate; L-Aspartate; L-Glutamine; Fumarate; L-Asparagine; Citrate; Carbamoyl phosphate; Succinate semialdehyde; 4-Aminobutanoate; D-Glucosamine 6-phosphate; D-Aspartate; N-Carbamoyl-L-aspartate; 2-Oxoglutaramate; N-Acetyl-L-aspartate; 2-Oxosuccinamate; 5-Phosphoribosylamine; N-(L-Arginino)succinate; N6-(1,2-Dicarboxyethyl)-AMP; (S)-1-Pyrroline-5-carboxylate; N-Acetylaspartylglutamate; beta-Citryl-L-glutamate; N-Acetylaspartylglutamylglutamate

## Related pathways
* Glycolysis / Gluconeogenesis; Citrate cycle (TCA cycle); Arginine biosynthesis; Purine metabolism; Pyrimidine metabolism; Glycine, serine and threonine metabolism; Monobactam biosynthesis; Lysine biosynthesis; Arginine and proline metabolism; Histidine metabolism; beta-Alanine metabolism; Cyanoamino acid metabolism; D-Amino acid metabolism; Glutathione metabolism; Amino sugar and nucleotide sugar metabolism; Pyruvate metabolism; Glyoxylate and dicarboxylate metabolism; Butanoate metabolism; C5-Branched dibasic acid metabolism; Nicotinate and nicotinamide metabolism; Pantothenate and CoA biosynthesis; Porphyrin metabolism; Nitrogen metabolism
